Cardiolipin Biosynthesis CL(a-13:0/i-22:0/i-12:0/i-24:0) (SMP0048602, PW049509)

Organism: Homo sapiens
Category: Disease

Summary:
Cardiolipin (CL) is an important component of the inner mitochondrial membrane where it constitutes about 20% of the total lipid composition. It is essential for the optimal function of numerous enzymes that are involved in mitochondrial energy metabolism. (Wikipedia) Cardiolipin biosynthesis occurs mainly in the mitochondria, but there also exists an alternative synthesis route for CDP-diacylglycerol that takes place in the endoplasmic reticulum. This second route may supplement this pathway. All membrane-localized enzymes are coloured dark green in the image. First, dihydroxyacetone phosphate (or glycerone phosphate) from glycolysis is used by the cytosolic enzyme glycerol-3-phosphate dehydrogenase [NAD(+)] to synthesize sn-glycerol 3-phosphate. Second, the mitochondrial outer membrane enzyme glycerol-3-phosphate acyltransferase esterifies an acyl-group to the sn-1 position of sn-glycerol 3-phosphate to form 1-acyl-sn-glycerol 3-phosphate (lysophosphatidic acid or LPA). Third, the enzyme 1-acyl-sn-glycerol-3-phosphate acyltransferase converts LPA into phosphatidic acid (PA or 1,2-diacyl-sn-glycerol 3-phosphate) by esterifying an acyl-group to the sn-2 position of the glycerol backbone. PA is then transferred to the inner mitochondrial membrane to continue cardiolipin synthesis. Fourth, magnesium-dependent phosphatidate cytidylyltransferase catalyzes the conversion of PA into CDP-diacylglycerol. Fifth, CDP-diacylglycerol--glycerol-3-phosphate 3-phosphatidyltransferase synthesizes phosphatidylglycerophosphate (PGP). Sixth, phosphatidylglycerophosphatase and protein-tyrosine phosphatase dephosphorylates PGP to form phosphatidylglycerol (PG). Last, cardiolipin synthase catalyzes the synthesis of cardiolipin by transferring a phosphatidyl group from a second CDP-diacylglycerol to PG. It requires a divalent metal cation cofactor. Newly synthesized cardiolipins undergo remodeling, a process carried out by the enzyme tafazzin. A mutated tafazzin gene disrupts this post-synthetic remodeling and causes Barth syndrome (BTHS), an X-linked human disease (PMID: 16973164). BTHS patients seem to lack acyl specificity and consequently, many potential cardiolipin species can exist (PMID: 16226238).

Proteins:
Phosphatidate cytidylyltransferase 2 (CDS2, O95674); Cardiolipin synthase (CRLS1, Q9UJA2); CDP-diacylglycerol--glycerol-3-phosphate 3-phosphatidyltransferase, mitochondrial (PGS1, Q32NB8); Glycerol-3-phosphate acyltransferase 1, mitochondrial (GPAM, Q9HCL2); Glycerol-3-phosphate dehydrogenase [NAD(+)], cytoplasmic (GPD1, P21695); Phosphatidylglycerophosphatase and protein-tyrosine phosphatase 1 (PTPMT1, Q8WUK0); 1-acyl-sn-glycerol-3-phosphate acyltransferase epsilon (AGPAT5, Q9NUQ2)

Metabolites:
Anteisotridecanoyl-CoA; CDP-DG(a-13:0/i-22:0); CDP-DG(i-12:0/i-24:0); CL(a-13:0/i-22:0/i-12:0/i-24:0); Coenzyme A; Cytidine monophosphate; Cytidine triphosphate; Dihydroxyacetone phosphate; Glycerol 3-phosphate; Hydrogen Ion; Isodocosanoyl-CoA; LPA(a-13:0/0:0); NAD; NADH; PA(a-13:0/i-22:0); PG(a-13:0/i-22:0); PGP(a-13:0/i-22:0); Phosphate; Pyrophosphate; Water

Reactions and transport:
1. NADH + Dihydroxyacetone phosphate + Hydrogen Ion => NAD + Glycerol 3-phosphate; catalysed by Glycerol-3-phosphate dehydrogenase [NAD(+)], cytoplasmic (GPD1)
2. Anteisotridecanoyl-CoA + Glycerol 3-phosphate => Coenzyme A + LPA(a-13:0/0:0); catalysed by Glycerol-3-phosphate acyltransferase 1, mitochondrial (GPAM)
3. LPA(a-13:0/0:0) + Isodocosanoyl-CoA => Coenzyme A + PA(a-13:0/i-22:0); catalysed by 1-acyl-sn-glycerol-3-phosphate acyltransferase epsilon (AGPAT5)
4. Cytidine triphosphate + PA(a-13:0/i-22:0) => CDP-DG(a-13:0/i-22:0) + Pyrophosphate; catalysed by Phosphatidate cytidylyltransferase 2 (CDS2); EC 2.7.7.41
5. CDP-DG(a-13:0/i-22:0) + Glycerol 3-phosphate => PGP(a-13:0/i-22:0) + Cytidine monophosphate; catalysed by CDP-diacylglycerol--glycerol-3-phosphate 3-phosphatidyltransferase, mitochondrial (PGS1); EC 2.7.8.5
6. PGP(a-13:0/i-22:0) + Water => PG(a-13:0/i-22:0) + Phosphate; catalysed by Phosphatidylglycerophosphatase and protein-tyrosine phosphatase 1 (PTPMT1)
7. CDP-DG(i-12:0/i-24:0) + PG(a-13:0/i-22:0) => Cytidine monophosphate + CL(a-13:0/i-22:0/i-12:0/i-24:0); catalysed by Cardiolipin synthase (CRLS1)

Linked pathways:
Glycolysis via Dihydroxyacetone phosphate

References:
PMID 16678169, PMID 21173190, PMID 22409430, PMID 18238778, PMID 16460752, PMID 24549054, PMID 7772607, PMID 14702039, PMID 17974005